Arginine and proline metabolism in Saccharomyces cerevisiae S288C
Subsystem of The Consensus Genome-Scale Metabolic Model of Yeast (hongzhonglu/digital_cell_course), a genome-scale metabolic model of Saccharomyces cerevisiae S288C. It holds 23 reactions and 15 genes.

1. adenosylmethionine decarboxylase, EC 4.1.1.50
   H+ + S-adenosyl-L-methionine => CO2 + S-adenosylmethioninamine  (cytoplasm)
   Genes: SPE2 [YOL052C]
   Evidence: PMID 3087344
   KEGG R00178; MetaNetX MNXR95455

2. spermidine synthase, EC 2.5.1.16
   putrescine + S-adenosylmethioninamine => 5'-S-methyl-5'-thioadenosine + H+ + spermidine  (cytoplasm)
   Genes: SPE3 [YPR069C]
   KEGG R01920; MetaNetX MNXR95860

3. deoxyhypusine synthase, cytosolic/mitochondrial, EC 2.5.1.46
   H2O [cytoplasm] + spermidine [cytoplasm] + ubiquinone-6 [mitochondrion] => 4-aminobutanal [cytoplasm] + trimethylenediamine [cytoplasm] + ubiquinol-6 [mitochondrion]
   Genes: DYS1 [YHR068W]
   MetaNetX MNXR136013

4. spermine synthase, EC 2.5.1.22
   S-adenosylmethioninamine + spermidine => 5'-S-methyl-5'-thioadenosine + H+ + spermine  (cytoplasm)
   Genes: SPE4 [YLR146C]
   KEGG R02869; MetaNetX MNXR96042

5. poylamine oxidase, EC 1.5.3.17
   H2O + oxygen + spermine => 3-aminopropanal + hydrogen peroxide + spermidine  (cytoplasm)
   Genes: FMS1 [YMR020W]
   Evidence: PMID 12670477
   KEGG R09076; MetaNetX MNXR103059

6. spermidine acetyltransferase
   acetyl-CoA + spermidine => CoA + H+ + N(1)-acetylspermidine  (cytoplasm)
   MetaNetX MNXR104491

7. diamine transaminase
   acetyl-CoA + spermine => CoA + H+ + N(1)-acetylspermine  (cytoplasm)
   Genes: PAA1 [YDR071C]
   MetaNetX MNXR97455

8. amidase, EC 6.3.5.7
   4-guanidinobutanamide + H2O => 4-guanidinobutanoic acid + ammonium  (cytoplasm)
   Genes: AMD2 [YDR242W] or HER2 [YMR293C]
   KEGG R03180; MetaNetX MNXR95812

9. L-1-pyrroline-3-hydroxy-5-carboxylate dehydrogenase, EC 1.2.1.88
   1-pyrroline-3-hydroxy-5-carboxylic acid + 2 H2O + NAD <=> erythro-4-hydroxy-L-glutamic acid + H+ + NADH  (mitochondrion)
   Genes: PUT2 [YHR037W]
   KEGG R04444; MetaNetX MNXR102616

10. L-4-hydroxyglutamate semialdehyde dehydrogenase, EC 1.2.1.88
   H2O + L-4-hydroxyglutamic semialdehyde + NAD <=> erythro-4-hydroxy-L-glutamic acid + 2 H+ + NADH  (mitochondrion)
   Genes: PUT2 [YHR037W]
   KEGG R05051; MetaNetX MNXR95015

11. L-erythro-4-hydroxyglutamate:2-oxoglutarate aminotransferase, EC 2.6.1.1
   2-oxoglutarate + erythro-4-hydroxy-L-glutamic acid => 4-hydroxy-2-oxoglutarate + L-glutamate  (cytoplasm)
   Genes: AAT2 [YLR027C]
   KEGG R03266; MetaNetX MNXR97908

12. glutamate 5-kinase, EC 2.7.2.11
   ATP + L-glutamate => ADP + L-gamma-glutamyl phosphate  (cytoplasm)
   Genes: PRO1 [YDR300C]
   KEGG R00239; MetaNetX MNXR100277

13. glutamate-5-semialdehyde dehydrogenase, EC 1.2.1.41
   H+ + L-gamma-glutamyl phosphate + NADPH => L-glutamic 5-semialdehyde + NADP(+) + phosphate  (cytoplasm)
   Genes: PRO2 [YOR323C]
   KEGG R03313; MetaNetX MNXR99896

14. L-glutamate 5-semialdehyde dehydratase
   L-glutamic 5-semialdehyde <=> 1-pyrroline-5-carboxylate + H+ + H2O  (cytoplasm)
   KEGG R03314; MetaNetX MNXR99897

15. pyrroline-5-carboxylate reductase, EC 1.5.1.2
   1-pyrroline-5-carboxylate + 2 H+ + NADPH => L-proline + NADP(+)  (cytoplasm)
   Genes: PRO3 [YER023W]
   KEGG R01251; MetaNetX MNXR102302

16. L-erythro-4-hydroxyglutamate:2-oxoglutarate aminotransferase, EC 2.6.1.1
   2-oxoglutarate + erythro-4-hydroxy-L-glutamic acid => 4-hydroxy-2-oxoglutarate + L-glutamate  (peroxisome)
   Genes: AAT2 [YLR027C]
   KEGG R03266; MetaNetX MNXR97908

17. ornithine decarboxylase, EC 4.1.1.17
   H+ + ornithine => CO2 + putrescine  (cytoplasm)
   Genes: SPE1 [YKL184W]
   KEGG R00670; MetaNetX MNXR102209

18. ornithine transaminase, EC 2.6.1.13
   2-oxoglutarate + ornithine => L-glutamate + L-glutamic 5-semialdehyde  (cytoplasm)
   Genes: CAR2 [YLR438W]
   KEGG R00667; MetaNetX MNXR102220

19. L-1-pyrroline-3-hydroxy-5-carboxylate spontaneous conversion to L-4-hydroxyglutamate semialdehyde
   1-pyrroline-3-hydroxy-5-carboxylic acid + H+ + H2O => L-4-hydroxyglutamic semialdehyde  (mitochondrion)

20. R07420
   N-phosphocreatine => phosphate + creatinine  (cytoplasm)
   KEGG R07420; MetaNetX MNXR111061
   Note: added after the Biolog update (PR #149); seed:rxn05129;N-phosphocreatine_P Source

21. ATP:L-arginine Nomega-phosphotransferase, EC 2.7.3.3
   ADP + H+ + N(omega)-phospho-L-arginine <=> ATP + L-arginine  (cytoplasm)
   KEGG R00554; MetaNetX MNXR95943
   Note: added after the Biolog update (PR #149); rhea:22940;N(omega)-phospho-L-arginine_P Source

22. L-hydroxyproline reductase (NADP), EC 1.5.1.2
   1-pyrroline-3-hydroxy-5-carboxylic acid + 2 H+ + NADPH => NADP(+) + trans-4-hydroxy-L-proline  (cytoplasm)
   Genes: PRO3 [YER023W]
   KEGG R03293; MetaNetX MNXR100699

23. trans-4-hydroxy-L-proline dehydrogenase, EC 1.5.1.2
   NAD + trans-4-hydroxy-L-proline <=> 1-pyrroline-3-hydroxy-5-carboxylic acid + 2 H+ + NADH  (cytoplasm)
   Genes: PRO3 [YER023W]
   KEGG R03291; MetaNetX MNXR100698
   Note: New rxns from databases curation (PR #304)